Path2Models BMID000000141121: Fluorobenzoate degradation
Organism: Klebsiella variicola (strain At-22)
14 reactions and 10 genes.
The model assigns no subsystems; reactions are grouped by the KEGG pathway of their KEGG reaction, so a group may be only a fragment of its pathway. Arrows are two-way because the pipeline did not curate directions.

- H2O + 5-Fluoromuconolactone <=> 2 H(+) + maleylacetate + fluoride in the intracellular. 5-fluoromuconolactone lactonohydrolase (EC 3.1.1.45), encoded by Kvar_0671 or Kvar_4906.
- H2O + 4-Fluoromuconolactone <=> 2 H(+) + maleylacetate + fluoride in the intracellular. 4-fluoromuconolactone lactonohydrolase (EC 3.1.1.45), encoded by Kvar_0671 or Kvar_4906.
- 2 H(+) + 2-fluoromuconate <=> dioxygen + 3-fluorocatechol in the intracellular. 3-fluorocatechol:oxygen 1,2-oxidoreductase (EC 1.13.11.1), encoded by Kvar_2431.
- H(+) + NAD(+) + 3-Fluorocyclohexadiene-cis,cis-1,2-diol-1-carboxylate <=> H(+) + NADH(2-) + CO(2) + 3-fluorocatechol in the intracellular. 3-fluorocyclohexadiene-cis,cis-1,2-diol-1-carboxylate:NAD+oxidoreductase (decarboxylating) (EC 1.3.1.25), encoded by Kvar_2435.
- H(+) + NAD(+) + 4-Fluorocyclohexadiene-cis,cis-1,2-diol-1-carboxylate <=> H(+) + NADH(2-) + CO(2) + 4-Fluorocatechol in the intracellular. 4-fluorocyclohexadiene-cis,cis-1,2-diol-1-carboxylate:NAD+oxidoreductase (decarboxylating) (EC 1.3.1.25), encoded by Kvar_2435.
- H(+) + NAD(+) + 5-Fluorocyclohexadiene-cis,cis-1,2-diol-1-carboxylate <=> H(+) + NADH(2-) + CO(2) + 4-Fluorocatechol in the intracellular. 5-Fluorocyclohexadiene-cis,cis-1,2-diol-1-carboxylate:NAD+oxidoreductase (decarboxylating) (EC 1.3.1.25), encoded by Kvar_2435.
- 2 H(+) + 3-Fluoro-cis,cis-muconate <=> dioxygen + 4-Fluorocatechol in the intracellular. 4-fluorocatechol:oxygen 1,2-oxidoreductase (EC 1.13.11.1), encoded by Kvar_2431.
- H(+) + NADH(2-) + dioxygen + 3-fluorobenzoate <=> NAD(+) + 5-Fluorocyclohexadiene-cis,cis-1,2-diol-1-carboxylate in the intracellular. 3-fluorobenzoate,NADH:oxygen oxidoreductase (1,2-hydroxylating) (EC 1.14.12.10), encoded by Kvar_2432 or Kvar_2433 or Kvar_2434.
- H(+) + NADH(2-) + dioxygen + 4-fluorobenzoate <=> NAD(+) + 4-Fluorocyclohexadiene-cis,cis-1,2-diol-1-carboxylate in the intracellular. 4-fluorobenzoate,NADH:oxygen oxidoreductase (1,2-hydroxylating) (EC 1.14.12.10), encoded by Kvar_2432 or Kvar_2433 or Kvar_2434.
- H(+) + NADH(2-) + dioxygen + 2-fluorobenzoate <=> NAD(+) + 2-Fluorocyclohexadiene-cis,cis-1,2-diol-1-carboxylate in the intracellular. 2-fluorobenzoate,NADH:oxygen oxidoreductase (1,2-hydroxylating) (EC 1.14.12.10), encoded by Kvar_2432 or Kvar_2433 or Kvar_2434.
- H(+) + NADH(2-) + dioxygen + 2-fluorobenzoate <=> NAD(+) + 6-Fluorocyclohexadiene-cis,cis-1,2-diol-1-carboxylate in the intracellular. 2-fluorobenzoate,NADH:oxygen oxidoreductase (1,2-hydroxylating) (EC 1.14.12.10), encoded by Kvar_2432 or Kvar_2433 or Kvar_2434.
- H(+) + NADH(2-) + dioxygen + 3-fluorobenzoate <=> NAD(+) + 3-Fluorocyclohexadiene-cis,cis-1,2-diol-1-carboxylate in the intracellular. 3-fluorobenzoate,NADH:oxygen oxidoreductase (1,2-hydroxylating) (EC 1.14.12.10), encoded by Kvar_2432 or Kvar_2433 or Kvar_2434.
- H(+) + 3-Fluoro-cis,cis-muconate <=> 4-Fluoromuconolactone in the intracellular. 4-fluoromuconolactone lyase (decyclizing) (EC 5.5.1.1), encoded by Kvar_2429.
- H2O + 3,5-dibromo-4-oxidobenzonitrile(1-) <=> 3,5-Dibromo-4-hydroxybenzamide in the intracellular. 3,5-dibromo-4-hydroxybenzamide hydro-lyase (nitrile-forming) (EC 4.2.1.84), encoded by Kvar_2628 or Kvar_2629.